One subsystem of GCA_000165735.1 (dienerlab/2026_strain_course), a genome-scale metabolic model of an organism or community that the file does not name: 7 reactions and 2 genes.

- 2-Oxoglutarate + L-Aspartate ⇌ Oxaloacetate + L-Glutamate in the cytosol. L-Aspartate:2-oxoglutarate aminotransferase (EC 2.6.1.1, 2.6.1.57, 2.6.1.27), encoded by GL538184_1_100 or GL538194_1_13.
- 2-Oxoglutarate + L-Phenylalanine ⇌ L-Glutamate + Phenylpyruvate in the cytosol. L-Phenylalanine:2-oxoglutarate aminotransferase (EC 2.6.1.1, 2.6.1.57, 2.6.1.27), encoded by GL538184_1_100 or GL538194_1_13.
- 2-Oxoglutarate + L-Tyrosine ⇌ L-Glutamate + p-hydroxyphenylpyruvate in the cytosol. L-Tyrosine:2-oxoglutarate aminotransferase (EC 2.6.1.1, 2.6.1.57, 2.6.1.27), encoded by GL538184_1_100 or GL538194_1_13.
- 2-Oxoglutarate + L-Cysteine ⇌ L-Glutamate + Mercaptopyruvate in the cytosol. L-Cysteine:2-oxoglutarate aminotransferase (EC 2.6.1.1, 2.6.1.57, 2.6.1.27), encoded by GL538184_1_100 or GL538194_1_13.
- 2-Oxoglutarate + L-Cysteate ⇌ L-Glutamate + 3-Sulfopyruvate in the cytosol. L-Cysteate:2-oxoglutarate aminotransferase (EC 2.6.1.1, 2.6.1.57, 2.6.1.27), encoded by GL538184_1_100 or GL538194_1_13.
- 2-Oxoglutarate + 3-Sulfinoalanine ⇌ L-Glutamate + 3-Sulfinopyruvate in the cytosol. 3-Sulfino-L-alanine:2-oxoglutarate aminotransferase (EC 2.6.1.1, 2.6.1.57, 2.6.1.27), encoded by GL538184_1_100 or GL538194_1_13.
- 2-Oxoglutarate + (2S,4R)-2-amino-4-hydroxypentanedioate ⇌ L-Glutamate + (2R)-2-hydroxy-4-oxopentanedioate in the cytosol. L-erythro-4-Hydroxyglutamate:2-oxoglutarate aminotransferase (EC 2.6.1.1, 2.6.1.57, 2.6.1.27), encoded by GL538184_1_100 or GL538194_1_13.

Subsystem: sulfolactate degradation III